AGORA2 Helicobacter pylori R056a: Respiration
Organism: Helicobacter pylori R056a
6 reactions and 6 genes.
Reactions are grouped by the subsystem they have in other AGORA2 strains.

1. ATP synthase (four protons for one ATP), periplasmatic (ATPS4pp)
   ADP [cytoplasm] + 4 proton [periplasm] + hydrogenphosphate [cytoplasm] => ATP [cytoplasm] + Water [cytoplasm] + 3 proton [cytoplasm]

2. cytochrome-c oxidase (2 protons) (CYO1b), EC 1.9.3.1
   2 Ferrocytochrome C + 2 proton + 0.5 O2 => 2 Ferricytochrome c + Water  (cytoplasm)
   Genes: OUS_RS04430 or OUS_RS04425 or OUS_RS04420 or OUS_RS04415
   MetaNetX MNXR68605

3. Cytochrome oxidase, proton pump (Menaquinol), periplasmatic (CYOmqpp)
   4 proton [cytoplasm] + Menaquinol 8 [cytoplasm] + 0.5 O2 [cytoplasm] => Water [cytoplasm] + 4 proton [periplasm] + Menaquinone 8 [cytoplasm]

4. Fe2 NAD oxidoreductase (FE2DH)
   2 Fe2+ + proton + Nicotinamide adenine dinucleotide <=> 2 Fe3+ + Nicotinamide adenine dinucleotide - reduced  (cytoplasm)
   Genes: OUS_RS04895
   MetaNetX MNXR7459

5. flavin reductase (NAD) (FLVRx), EC 1.5.1.36, 1.5.1.41
   proton + Nicotinamide adenine dinucleotide - reduced + Riboflavin => Nicotinamide adenine dinucleotide + Reduced riboflavin  (cytoplasm)
   Genes: OUS_RS07065
   MetaNetX MNXR82867

6. NADH dehydrogenase (ubiquinone-8 & 3.5 protons), periplasmatic (NADH6pp)
   4.5 proton [cytoplasm] + Nicotinamide adenine dinucleotide - reduced [cytoplasm] + Ubiquinone-8 [cytoplasm] => 3.5 proton [periplasm] + Nicotinamide adenine dinucleotide [cytoplasm] + Ubiquinol-8 [cytoplasm]

Genes: OUS_RS04430, OUS_RS04425, OUS_RS04420, OUS_RS04415, OUS_RS04895, OUS_RS07065